adenosine deoxyribonucleotides de novo biosynthesis in an organism or community that the file does not name
Subsystem of GCA_000018045.1 (dienerlab/2026_strain_course), a genome-scale metabolic model of an organism or community that the file does not name. It holds 17 reactions and 6 genes.

1. ATP:2'-deoxy-5-hydroxymethylcytidine-5'-diphosphate phosphotransferase, EC 2.7.4.6
   ATP + 2'-Deoxy-5-hydroxymethylcytidine-5'-diphosphate ⇌ ADP + 2'-Deoxy-5-hydroxymethylcytidine-5'-triphosphate  (cytosol)
   Genes: CP000822_1_221 or CP000822_1_2217

2. ATP:UDP phosphotransferase, EC 2.7.4.6
   ATP + UDP ⇌ ADP + UTP  (cytosol)
   Genes: CP000822_1_221 or CP000822_1_2217

3. ATP:GDP phosphotransferase, EC 2.7.4.6
   ATP + GDP ⇌ ADP + GTP  (cytosol)
   Genes: CP000822_1_221 or CP000822_1_2217

4. ATP:nucleoside-diphosphate phosphotransferase, EC 2.7.4.6
   ATP + NDP ⇌ ADP + NTP  (cytosol)
   Genes: CP000822_1_221 or CP000822_1_2217

5. ATP:CDP phosphotransferase, EC 2.7.4.6
   ATP + CDP ⇌ ADP + CTP  (cytosol)
   Genes: CP000822_1_221 or CP000822_1_2217

6. ATP:IDP phosphotransferase, EC 2.7.4.6
   ATP + IDP ⇌ ADP + ITP  (cytosol)
   Genes: CP000822_1_221 or CP000822_1_2217

7. ATP:dTDP phosphotransferase, EC 2.7.4.6
   ATP + dTDP ⇌ ADP + TTP  (cytosol)
   Genes: CP000822_1_221 or CP000822_1_2217

8. ATP:dIDP phosphotransferase, EC 2.7.4.6
   ATP + dIDP ⇌ ADP + dITP  (cytosol)
   Genes: CP000822_1_221 or CP000822_1_2217

9. ATP:dADP phosphotransferase, EC 2.7.4.6
   ATP + dADP ⇌ ADP + dATP  (cytosol)
   Genes: CP000822_1_221 or CP000822_1_2217

10. ATP:dGDP phosphotransferase, EC 2.7.4.6
   ATP + dGDP ⇌ ADP + dGTP  (cytosol)
   Genes: CP000822_1_221 or CP000822_1_2217

11. ATP:dCDP phosphotransferase, EC 2.7.4.6
   ATP + dCDP ⇌ ADP + dCTP  (cytosol)
   Genes: CP000822_1_221 or CP000822_1_2217

12. ATP:dUDP phosphotransferase, EC 2.7.4.6
   ATP + dUDP ⇌ ADP + dUTP  (cytosol)
   Genes: CP000822_1_221 or CP000822_1_2217

13. 2'-Deoxyadenosine 5'-diphosphate:oxidized-thioredoxin 2'-oxidoreductase, EC 1.17.4.1
   ADP + trdrd → H2O + dADP + trdox  (cytosol)
   Genes: (CP000822_1_3352 or CP000822_1_454) and (CP000822_1_3353 or CP000822_1_453)

14. 2'-Deoxyribonucleoside diphosphate:oxidized-thioredoxin 2'-oxidoreductase, EC 1.17.4.1
   H2O + trdox + 2'-Deoxyribonucleoside diphosphate ⇌ trdrd + Ribonucleoside diphosphate  (cytosol)
   Genes: (CP000822_1_3352 or CP000822_1_454) and (CP000822_1_3353 or CP000822_1_453)

15. 2'-Deoxyguanosine 5'-diphosphate:oxidized-thioredoxin 2'-oxidoreductase, EC 1.17.4.1
   GDP + trdrd → H2O + dGDP + trdox  (cytosol)
   Genes: (CP000822_1_3352 or CP000822_1_454) and (CP000822_1_3353 or CP000822_1_453)

16. 2'-Deoxyuridine 5'-diphosphate:oxidized-thioredoxin 2'-oxidoreductase, EC 1.17.4.1
   UDP + trdrd → H2O + dUDP + trdox  (cytosol)
   Genes: (CP000822_1_3352 or CP000822_1_454) and (CP000822_1_3353 or CP000822_1_453)

17. 2'-Deoxycytidine diphosphate:oxidized-thioredoxin 2'-oxidoreductase, EC 1.17.4.1
   CDP + trdrd → H2O + dCDP + trdox  (cytosol)
   Genes: (CP000822_1_3352 or CP000822_1_454) and (CP000822_1_3353 or CP000822_1_453)